EMBL GEMs Lactobacillus kefiranofaciens ZW3: Membrane Lipid Metabolism
Organism: Lactobacillus kefiranofaciens ZW3
27 reactions and 13 genes.
The model file names no subsystems; reactions are grouped by the subsystem or pathway that their identifiers have in BiGG, VMH, KEGG or MetaCyc, so a group may be only a fragment of its pathway.

1. Acetyl-CoA C-acyltransferase (decanoyl-CoA) (r), EC 2.3.1.9
   3-Oxododecanoyl-CoA + Coenzyme A → Acetyl-CoA + Decanoyl-CoA (n-C10:0CoA)  (cytosol)
   Genes: WP_013854502.1

2. Acetyl-CoA C-acetyltransferase, EC 2.3.1.9
   2 Acetyl-CoA ⇌ Acetoacetyl-CoA + Coenzyme A  (cytosol)
   Genes: WP_013854502.1

3. Acetyl-CoA C-acyltransferase (butanoyl-CoA) (r), EC 2.3.1.9
   Acetyl-CoA + Butanoyl-CoA ⇌ 3-Oxohexanoyl-CoA + Coenzyme A  (cytosol)
   Genes: WP_013854502.1

4. Acetyl-CoA C-acyltransferase (hexanoyl-CoA) (r), EC 2.3.1.9
   Acetyl-CoA + Hexanoyl-CoA (n-C6:0CoA) ⇌ 3-Oxooctanoyl-CoA + Coenzyme A  (cytosol)
   Genes: WP_013854502.1

5. Acetyl-CoA C-acyltransferase (octanoyl-CoA) (r), EC 2.3.1.9
   Acetyl-CoA + Octanoyl-CoA (n-C8:0CoA) ⇌ 3-Oxodecanoyl-CoA + Coenzyme A  (cytosol)
   Genes: WP_013854502.1

6. Acetyl-CoA C-acyltransferase (dodecanoyl-CoA) (r), EC 2.3.1.9
   Acetyl-CoA + Dodecanoyl-CoA (n-C12:0CoA) ⇌ 3-Oxotetradecanoyl-CoA + Coenzyme A  (cytosol)
   Genes: WP_013854502.1

7. 3-hydroxyacyl-CoA dehydrogenase (3-oxotetradecanoyl-CoA), EC 1.1.1.35
   3-Oxotetradecanoyl-CoA + H+ + Nicotinamide adenine dinucleotide - reduced ⇌ (S)-3-Hydroxytetradecanoyl-CoA + Nicotinamide adenine dinucleotide  (cytosol)

8. 3-hydroxyacyl-CoA dehydratase (3-hydroxytetradecanoyl-CoA), EC 4.2.1.74
   (S)-3-Hydroxytetradecanoyl-CoA ⇌ H2O + Trans-Tetradec-2-enoyl-CoA  (cytosol)

9. Acyl-CoA dehydrogenase (tetradecanoyl-CoA), EC 1.3.99.3
   Flavin adenine dinucleotide oxidized + Tetradecanoyl-CoA (n-C14:0CoA) ⇌ Flavin adenine dinucleotide reduced + Trans-Tetradec-2-enoyl-CoA  (cytosol)

10. Acetyl-CoA C-acyltransferase (tetradecanoyl-CoA) (r), EC 2.3.1.9
   Acetyl-CoA + Tetradecanoyl-CoA (n-C14:0CoA) ⇌ 3-Oxohexadecanoyl-CoA + Coenzyme A  (cytosol)
   Genes: WP_013854502.1

11. 3-hydroxyacyl-CoA dehydrogenase (3-oxohexadecanoyl-CoA), EC 1.1.1.35
   3-Oxohexadecanoyl-CoA + H+ + Nicotinamide adenine dinucleotide - reduced ⇌ (S)-3-Hydroxyhexadecanoyl-CoA + Nicotinamide adenine dinucleotide  (cytosol)

12. 3-hydroxyacyl-CoA dehydratase (3-hydroxyhexadecanoyl-CoA), EC 4.2.1.74
   (S)-3-Hydroxyhexadecanoyl-CoA ⇌ H2O + Trans-Hexadec-2-enoyl-CoA  (cytosol)

13. 3-cis-2-trans-enoyl-CoA isomerase, EC 5.3.3.8
   Hexadecenoyl-CoA (n-C16:1CoA) ⇌ Trans-Hexadec-2-enoyl-CoA  (cytosol)

14. Acetyl-CoA acyltransferase (hexadecanoyl-CoA), (r)
   3-Oxooctadecanoyl-CoA + Coenzyme A ⇌ Acetyl-CoA + Palmitoyl-CoA (n-C16:0CoA)  (cytosol)
   Genes: WP_013854502.1

15. Acetyl-CoA carboxylase, EC 6.4.1.2
   Acetyl-CoA + ATP + Bicarbonate → ADP + H+ + Malonyl-CoA + Phosphate  (cytosol)
   Genes: accB [WP_013855208_1] and accC [WP_013855210_1] and ICI50_RS00925 [WP_013855211_1] and accA [WP_013855212_1]

16. Malonyl-CoA-ACP transacylase, EC 2.3.1.86
   Acyl carrier protein + Malonyl-CoA ⇌ Coenzyme A + Malonyl-[acyl-carrier protein]  (cytosol)
   Genes: acpP [WP_013853897_1] and WP_013855205.1

17. Fatty acid biosynthesis (n-C12:0)
   Acetoacetyl-ACP + 14 H+ + 4 Malonyl-[acyl-carrier protein] + 10 Nicotinamide adenine dinucleotide phosphate - reduced → 4 Acyl carrier protein + 4 CO2 + Dodecanoyl-ACP (n-C12:0ACP) + 5 H2O + 10 Nicotinamide adenine dinucleotide phosphate  (cytosol)
   Genes: WP_013854560.1 and WP_013855057.1 and WP_013855213.1 and ICI50_RS07990 [WP_025084327_1]

18. Acetyl-CoA ACP transacylase, EC 2.3.1.86
   Acyl carrier protein + Acetyl-CoA ⇌ Acetyl-ACP + Coenzyme A  (cytosol)
   Genes: WP_013854560.1 or ICI50_RS00885 [WP_013855203_1] or WP_013855207.1 or (acpP [WP_013853897_1] and ICI50_RS00885 [WP_013855203_1])

19. Beta-ketoacyl-ACP synthase, EC 2.3.1.86
   Acetyl-ACP + H+ + Malonyl-[acyl-carrier protein] → Acyl carrier protein + Acetoacetyl-ACP + CO2  (cytosol)
   Genes: WP_013854560.1 or ICI50_RS00885 [WP_013855203_1] or WP_013855207.1

20. Fatty acid biosynthesis (n-C14:0)
   Acetoacetyl-ACP + 17 H+ + 5 Malonyl-[acyl-carrier protein] + 12 Nicotinamide adenine dinucleotide phosphate - reduced → 5 Acyl carrier protein + 5 CO2 + 6 H2O + Myristoyl-ACP (n-C14:0ACP) + 12 Nicotinamide adenine dinucleotide phosphate  (cytosol)
   Genes: WP_013854560.1 and WP_013855057.1 and WP_013855213.1 and ICI50_RS07990 [WP_025084327_1]

21. Fatty acid biosynthesis (n-C16:0)
   Acetoacetyl-ACP + 20 H+ + 6 Malonyl-[acyl-carrier protein] + 14 Nicotinamide adenine dinucleotide phosphate - reduced → 6 Acyl carrier protein + 6 CO2 + 7 H2O + 14 Nicotinamide adenine dinucleotide phosphate + Palmitoyl-ACP (n-C16:0ACP)  (cytosol)
   Genes: WP_013854560.1 and WP_013855057.1 and WP_013855213.1 and ICI50_RS07990 [WP_025084327_1]

22. 3-hydroxy-myristoyl-ACP synthesis
   Dodecanoyl-ACP (n-C12:0ACP) + 2 H+ + Malonyl-[acyl-carrier protein] + Nicotinamide adenine dinucleotide phosphate - reduced → (R)-3-Hydroxytetradecanoyl-[acyl-carrier protein] + Acyl carrier protein + CO2 + Nicotinamide adenine dinucleotide phosphate  (cytosol)
   Genes: WP_013854560.1 and WP_013855057.1

23. Beta-ketoacyl-ACP synthase (2), EC 2.3.1.180
   Acetyl-CoA + H+ + Malonyl-[acyl-carrier protein] → Acetoacetyl-ACP + CO2 + Coenzyme A  (cytosol)
   Genes: WP_013854560.1 or ICI50_RS00885 [WP_013855203_1] or WP_013855207.1

24. Malonyl-ACP decarboxylase, EC 4.1.1.87
   H+ + Malonyl-[acyl-carrier protein] → Acetyl-ACP + CO2  (cytosol)
   Genes: WP_013854560.1 or ICI50_RS00885 [WP_013855203_1] or WP_013855207.1

25. 3-cis-2-trans-enoyl-CoA isomerase, EC 5.3.3.8
   Octadecenoyl-CoA (n-C18:1CoA) ⇌ Trans-Octadec-2-enoyl-CoA  (cytosol)

26. 3-hydroxyacyl-CoA dehydratase (3-hydroxyoctadecanoyl-CoA), EC 4.2.1.134
   (S)-3-Hydroxyoctadecanoyl-CoA ⇌ H2O + Trans-Octadec-2-enoyl-CoA  (cytosol)

27. 3-hydroxyacyl-CoA dehydrogenase (3-oxooctadecanoyl-CoA), peroxisomal, EC 1.1.1.35
   3-Oxooctadecanoyl-CoA + H+ + Nicotinamide adenine dinucleotide - reduced ⇌ (S)-3-Hydroxyoctadecanoyl-CoA + Nicotinamide adenine dinucleotide  (cytosol)